AGORA 1.03 Aeromonas caviae Ae398: genome-scale metabolic model of Aeromonas caviae Ae398
AGORA reconstructs the metabolism of human gut microbes semi-automatically (Magnusdottir et al. 2017, PMID 27893703).

The model has 1569 reactions, 1262 metabolites and 1086 genes. Metabolites by compartment: cytosol 1111, extracellular space 151.

Subsystems (reactions, genes):
- Glycerophospholipid metabolism: 182, 27
- Transport, extracellular: 181, 176
- Exchange/demand reaction: 156, 103
- Fatty acid synthesis: 131, 20
- Nucleotide interconversion: 83, 49
- Valine, leucine, and isoleucine metabolism: 44, 38
- Glycolysis/gluconeogenesis: 36, 40
- Arginine and proline metabolism: 30, 38
- Folate metabolism: 30, 31
- Lipopolysaccharide biosynthesis: 30, 20
- Ubiquinone and other terpenoid-quinone biosynthesis: 28, 26
- Pyrimidine synthesis: 25, 20
- Cell wall biosynthesis: 25, 22
- Citric acid cycle: 24, 34
- Methionine and cysteine metabolism: 23, 28
- Pyruvate metabolism: 22, 30
- NAD metabolism: 21, 17
- Vitamin B12 metabolism: 19, 14
- Glycine, serine, alanine, and threonine metabolism: 19, 30
- Pentose phosphate pathway: 19, 17
- Peptide metabolism: 18, 8
- Starch and sucrose metabolism: 18, 13
- Histidine metabolism: 17, 18
- Reactions with no subsystem: 17, 37
- Biotin metabolism: 16, 11
- Vitamin B2 metabolism: 16, 18
- Phenylalanine metabolism: 15, 22
- Pyrimidine catabolism: 15, 11
- Vitamin B6 metabolism: 14, 15
- Tryptophan metabolism: 14, 12
- Terpenoid backbone biosynthesis: 14, 8
- CoA synthesis: 13, 11
- Propanoate metabolism: 13, 21
- Aminosugar metabolism: 13, 17
- Purine synthesis: 13, 14
- Alanine and aspartate metabolism: 13, 23
- Purine catabolism: 12, 15
- Glutamate metabolism: 11, 16
- Lysine metabolism: 10, 10
- Fatty acid oxidation: 10, 9
- Glyoxylate and dicarboxylate metabolism: 10, 12
- Nitrogen metabolism: 10, 23
- Tyrosine metabolism: 9, 10
- Thiamine metabolism: 9, 7
- Heme synthesis: 9, 11
- Glutathione metabolism: 8, 14
- Pentose and glucuronate interconversions: 7, 7
- Urea cycle: 7, 9
- Sulfur metabolism: 7, 9
- Galactose metabolism: 7, 9
- Fructose and mannose metabolism: 7, 7
- beta-Alanine metabolism: 6, 11
- Unassigned: 6, 6
- Butanoate metabolism: 5, 6
- Oxidative phosphorylation: 5, 12
- Nucleotide salvage pathway: 4, 4
- Cholesterol metabolism: 4, 3
- Benzoate degradation: 3, 5
- Miscellaneous: 3, 4
- Inositol phosphate metabolism: 3, 1
- ROS detoxification: 3, 7
- Aminobenzoate degradation: 2, 3
- Methane metabolism: 2, 1
- Nucleotide sugar metabolism: 2, 3
- tRNA Charging: 2, 2
- Tetrahydrobiopterin metabolism: 2, 2
- CoA catabolism: 2, 2
- Others: 2, 2
- Bile acid synthesis: 2, 6
- Selenoamino acid metabolism: 2, 5
- Ascorbate and aldarate metabolism: 1, 2
- Biosynthesis of siderophore group nonribosomal peptides: 1, 4
- Taurine and hypotaurine metabolism: 1, 1
- Squalene and cholesterol synthesis: 1, 1
- O-Glycan degradation: 1, 2
- Plant polysaccharide degradation: 1, 1
- Vitamin A metabolism: 1, 4
- Lipoate metabolism: 1, 2
- Carbon fixation in photosynthetic organisms: 1, 1

Biomass reaction biomass441: 0.0030965 10-Formyltetrahydrofolate + 0.0030965 2-Demethylmenaquinone 8 + 0.0030965 5-Methyltetrahydrofolate + 0.0030965 acyl carrier protein + 0.025011 Peptidoglycan polymer (n subunits) + 0.0030965 Adenosylcobalamin + 0.42793 L-alanine + 0.0030965 S-Adenosyl-L-methionine + 0.2467 L-argininium(1+) + 0.20083 L-asparagine + 0.20083 L-aspartate(1-) + 40.1102 ATP + 0.0030965 calcium(2+) + 0.0030965 Chloride + 0.010648 cardiolipin (tetraoctadecanoyl, n-C18:0) + 0.010648 cardiolipin (14-methyl-hexadecanoyl, anteiso-C17) + 0.010648 cardiolipin (15-methyl-hexadecanoyl, iso-C17) + 0.0030965 Coenzyme A + 0.0030965 Co2+ + 0.025011 core oligosaccharide lipid A + 0.084104 CTP + 0.0030965 Cu2+ + 0.076146 L-cysteine + 0.012356 dATP + 0.019682 dCTP + 0.019682 dGTP + DNA replication + 0.012356 dTTP + 0.0030965 Flavin adenine dinucleotide oxidized + 0.0030965 Fe2+ + 0.0030965 Fe3+ + 0.21909 L-glutamine + 0.21909 L-glutamate(1-) + 0.50987 Glycine + 0.0030965 Reduced glutathione + 0.13541 GTP + 35.5403 Water + 0.079264 L-histidine + 0.2418 L-isoleucine + 0.0030965 potassium + 0.37539 L-leucine + 0.28544 L-lysinium(1+) + 0.1278 L-methionine + 0.0030965 magnesium + 0.0030965 Mn2+ + 0.0030965 Menaquinone 8 + 0.0030965 Nicotinamide adenine dinucleotide + 0.0030965 Nicotinamide adenine dinucleotide phosphate + 0.010648 phosphatidylethanolamine (dioctadecanoyl, n-C18:0) + 0.010648 Phosphatidylethanolamine (14-methyl-hexadecanoyl, anteiso-C17) + 0.010648 Phosphatidylethanolamine (15-methyl-hexadecanoyl, iso-C17) + 0.010648 Phosphatidylglycerol (dioctadecanoyl, n-C18:0) + 0.010648 Phosphatidylglycerol (14-methyl-hexadecanoyl, anteiso-C17) + 0.010648 Phosphatidylglycerol (15-methyl-hexadecanoyl, iso-C17) + 0.15452 L-phenylalanine + 0.0030965 Protoheme + 0.18435 L-proline + Protein biosynthesis + 0.0030965 Putrescine + 0.0030965 Pyridoxal 5-phosphate + 0.0030965 Ubiquinone-8 + 0.0030965 Riboflavin + RNA transcription + 0.17946 L-serine + 0.0030965 Siroheme + 0.0030965 sulfate + 0.0030965 Spermidine + 0.0030965 5,6,7,8-Tetrahydrofolate + 0.0030965 Thiamine diphosphate + 0.21107 L-threonine + 0.047202 L-tryptophan + 0.12068 L-tyrosine + 0.025011 Undecaprenyl diphosphate + 0.090832 UTP + 0.35223 L-valine + 0.0030965 Zinc => 0.025011 Peptidoglycan polymer (n-1 subunits) + 40 ADP + 0.0030965 apoprotein + Produced biomass + 0.0030965 Cobinamide + 0.0030965 5,6-Dimethylbenzimidazole + 40 proton + 39.9969 hydrogenphosphate + 0.48459 Diphosphate